# Cardiolipin Biosynthesis CL(10:0/18:0/18:2(9Z,11Z)/21:0) (SMP0178611, PW180303)

Organism: Homo sapiens
Category: Metabolic

## Description
Cardiolipin (CL) is an important component of the inner mitochondrial membrane where it constitutes about 20% of the total lipid composition. It is essential for the optimal function of numerous enzymes that are involved in mitochondrial energy metabolism (Wikipedia). Cardiolipin biosynthesis occurs mainly in the mitochondria, but there also exists an alternative synthesis route for CDP-diacylglycerol that takes place in the endoplasmic reticulum. This second route may supplement this pathway. All membrane-localized enzymes are coloured dark green in the image. First, dihydroxyacetone phosphate (or glycerone phosphate) from glycolysis is used by the cytosolic enzyme glycerol-3-phosphate dehydrogenase [NAD(+)] to synthesize sn-glycerol 3-phosphate. Second, the mitochondrial outer membrane enzyme glycerol-3-phosphate acyltransferase esterifies an acyl-group to the sn-1 position of sn-glycerol 3-phosphate to form 1-acyl-sn-glycerol 3-phosphate (lysophosphatidic acid or LPA). Third, the enzyme 1-acyl-sn-glycerol-3-phosphate acyltransferase converts LPA into phosphatidic acid (PA or 1,2-diacyl-sn-glycerol 3-phosphate) by esterifying an acyl-group to the sn-2 position of the glycerol backbone. PA is then transferred to the inner mitochondrial membrane to continue cardiolipin synthesis. Fourth, magnesium-dependent phosphatidate cytidylyltransferase catalyzes the conversion of PA into CDP-diacylglycerol. Fifth, CDP-diacylglycerol--glycerol-3-phosphate 3-phosphatidyltransferase synthesizes phosphatidylglycerophosphate (PGP). Sixth, phosphatidylglycerophosphatase and protein-tyrosine phosphatase dephosphorylates PGP to form phosphatidylglycerol (PG). Last, cardiolipin synthase catalyzes the synthesis of cardiolipin by transferring a phosphatidyl group from a second CDP-diacylglycerol to PG. It requires a divalent metal cation cofactor.

## References
PMID 16678169, PMID 21173190, PMID 22409430, PMID 18238778, PMID 16460752, PMID 24549054, PMID 7772607, PMID 14702039, PMID 17974005